One subsystem of AGORA2 Salmonella enterica subsp enterica serovar Enteritidis str 18569, a genome-scale metabolic model of Salmonella enterica subsp enterica serovar Enteritidis str 18569, version 2.01: 24 reactions and 26 genes.

1. Amylomaltase (maltotriose), EC 2.4.1.25
   Maltose + maltotriose -> D-glucose + Maltotetraose  (cytosol)
   Genes: SEE18569_RS01610

2. beta-glucosidase (methyl-alpha-D-glucoside), EC 3.2.1.21
   H2O + alpha-Methyl-D-glucoside <-> D-glucose + methanol  (cytosol)
   Genes: SEE18569_RS00295

3. beta-glucosidase, EC 3.2.1.21
   H2O + beta-Methylglucoside <-> D-glucose + methanol  (cytosol)
   Genes: SEE18569_RS00295

4. Sucrose:sucrose 1F-beta-D-fructosyltransferase
   2 Sucrose <-> 1F-beta-D-Fructosylsucrose + D-glucose  (cytosol)
   Genes: SEE18569_RS14295 or WP_000191404.1

5. Amylomaltase (maltotetraose), EC 2.4.1.25
   Maltose + Maltotetraose -> D-glucose + maltopentaose  (cytosol)
   Genes: SEE18569_RS01610

6. Amylomaltase (maltopentaose), EC 2.4.1.25
   Maltose + maltopentaose -> D-glucose + Maltohexaose  (cytosol)
   Genes: SEE18569_RS01610

7. Amylomaltase (maltohexaose), EC 2.4.1.25
   Maltose + Maltohexaose -> D-glucose + maltoheptaose  (cytosol)
   Genes: SEE18569_RS01610

8. Maltodextrin phosphorylase (maltoheptaose), EC 2.4.1.1
   maltoheptaose + phosphate <-> D-Glucose 1-phosphate + Maltohexaose  (cytosol)
   Genes: SEE18569_RS01605 or WP_000082262.1

9. 3 phospho D glyceroyl phosphate alpha D glucose 1 phosphate 6 phosphotransferase
   3-Phospho-D-glyceroyl phosphate + D-Glucose 1-phosphate <-> 3-Phospho-D-glycerate + Alpha-D-Glucose 1,6-bisphosphate  (cytosol)
   Genes: SEE18569_RS21580

10. Glucose-1-phosphate cytidylyltransferase (EC 2.7.7.33)
   CTP + D-Glucose 1-phosphate + H+ <-> CDPglucose + Diphosphate  (cytosol)
   Genes: SEE18569_RS08115 or WP_000648783.1

11. Maltodextrin phosphorylase (maltopentaose), EC 2.4.1.1
   maltopentaose + phosphate <-> D-Glucose 1-phosphate + Maltotetraose  (cytosol)
   Genes: SEE18569_RS01605 or WP_000082262.1

12. Maltodextrin phosphorylase (maltohexaose), EC 2.4.1.1
   Maltohexaose + phosphate <-> D-Glucose 1-phosphate + maltopentaose  (cytosol)
   Genes: SEE18569_RS01605 or WP_000082262.1

13. 1,4-beta-D-Glucan glucohydrolase, EC 3.2.1.21
   cellobiose + H2O -> 2 D-glucose  (cytosol)
   Genes: SEE18569_RS00295

14. beta-glucoside kinase, cellobiose kinase
   ATP + cellobiose -> 6-Phospho-beta-D-glucosyl-(1,4)-D-glucose + ADP + H+  (cytosol)
   Genes: WP_001257327.1 or SEE18569_RS09425

15. glycogen synthase (ADPGlc), EC 2.4.1.21
   ADP alpha-D-glucoside(2-) -> ADP + Glycogen + H+  (cytosol)
   Genes: SEE18569_RS01505

16. glycogen phosphorylase
   Glycogen + phosphate -> D-Glucose 1-phosphate  (cytosol)
   Genes: (SEE18569_RS01605 or WP_000082262.1) or (SEE18569_RS01510 or WP_000993424.1)

17. Alpha-Glucosidase, EC 3.2.1.20
   H2O + Maltose -> 2 D-glucose  (cytosol)
   Genes: WP_001087039.1 or SEE18569_RS17020

18. maltose-6-phosphate hydrolase, EC 3.2.1.122
   H2O + Maltose 6-phosphate -> D-Glucose 6-phosphate + D-glucose  (cytosol)

19. alpha,alpha-trehalose-phosphate synthase (UDP-forming), EC 2.4.1.15
   D-Glucose 6-phosphate + UDPglucose -> H+ + alpha,alpha-Trehalose 6-phosphate + UDP  (cytosol)
   Genes: SEE18569_RS13405

20. trehalose-6-phosphate hydrolase, EC 3.2.1.93
   H2O + alpha,alpha-Trehalose 6-phosphate -> D-Glucose 6-phosphate + D-glucose  (cytosol)
   Genes: SEE18569_RS19785

21. trehalose-phosphatase, EC 3.1.3.12
   H2O + alpha,alpha-Trehalose 6-phosphate -> phosphate + Trehalose  (cytosol)
   Genes: SEE18569_RS13410

22. Alpha, Alpha-Trehalase, EC 3.2.1.28
   H2O + Trehalose -> 2 D-glucose  (cytosol)
   Genes: (WP_000934257.1 or SEE18569_RS12575 or WP_000612838.1) or SEE18569_RS01170

23. maltose O-acetyltransferase, EC 2.3.1.79
   Acetyl-CoA + Maltose <-> Acetyl-maltose + CoA  (cytosol)
   Genes: WP_001278793.1 or SEE18569_RS16670

24. UDPglucose Pyrophosphohydrolase, EC 3.6.1.45, 3.6.1.8, 3.6.1.9
   H2O + UDPglucose -> D-Glucose 1-phosphate + 2 H+ + UMP  (cytosol)
   Genes: SEE18569_RS16560

Subsystem: Starch and sucrose metabolism